AGORA2 Helicobacter pylori India7: Aminosugar metabolism
Organism: Helicobacter pylori India7
10 reactions and 12 genes.
Reactions are grouped by the subsystem they have in other AGORA2 strains.

1. Phosphoacetylglucosamine Mutase, EC 5.4.2.3
   N-acetyl-D-glucosamine 6-phosphate(2-) <=> N-Acetyl-D-glucosamine 1-phosphate  (cytoplasm)
   Genes: WP_001172173.1 or HPIN_RS05625

2. UDP-N-Acetylglucosamine Diphosphorylase, EC 2.7.7.23
   N-Acetyl-D-glucosamine 1-phosphate + H+ + UTP => Diphosphate + UDP-N-acetyl-alpha-D-glucosamine(2-)  (cytoplasm)
   Genes: 907238.3.648_5_4.peg

3. UDP-N-Acetylglucosamine 4-Epimerase, EC 5.1.3.7
   UDP-N-acetyl-alpha-D-glucosamine(2-) <=> UDP-N-acetyl-D-galactosamine(2-)  (cytoplasm)
   Genes: HPIN_RS05170 or WP_001186064.1

4. UDP-N-acetylglucosamine acyltransferase, EC 2.3.1.129
   (R)-3-Hydroxytetradecanoyl-[acyl-carrier protein] + UDP-N-acetyl-alpha-D-glucosamine(2-) <=> acyl carrier protein + UDP-3-O-(3-hydroxytetradecanoyl)-N-acetylglucosamine  (cytoplasm)
   Genes: WP_000034156.1 or HPIN_RS06925

5. UDP-N-acetylglucosamine 1-carboxyvinyltransferase (EC 2.5.1.7)
   Phosphoenolpyruvate + UDP-N-acetyl-alpha-D-glucosamine(2-) <=> phosphate + UDP-N-acetyl-3-O-(1-carboxyvinyl)-D-glucosamine  (cytoplasm)
   Genes: HPIN_RS03285 or WP_000346471.1

6. N-Acetylneuraminate 9-Phosphate Pyruvate-Lyase (Pyruvate-Phosphorylating), EC 2.5.1.57
   N-acetyl-D-mannosamine 6-phosphate(2-) + H2O + Phosphoenolpyruvate => N-Acetylneuraminate 9-phosphate + phosphate  (cytoplasm)
   Genes: WP_000655181.1

7. N-acetylneuraminate synthase, EC 2.5.1.56, 4.1.3.19
   N-acetyl-D-mannosamine + H2O + Phosphoenolpyruvate => N-acetylneuraminate + phosphate  (cytoplasm)
   Genes: WP_000655181.1

8. CMP Sialic Acid Synthase, EC 2.7.7.43
   N-acetylneuraminate + CTP => CMP-N-acetyl-beta-neuraminate(2-) + Diphosphate  (cytoplasm)
   Genes: HPIN_RS01475

9. UDPglucosamine 4-epimerase
   UDP-glucosamine <=> UDP-galactosamine  (cytoplasm)
   Genes: WP_001186064.1 or HPIN_RS05170

10. Glutamine-Fructose-6-Phosphate Transaminase, EC 2.6.1.16
   D-Fructose 6-phosphate + L-glutamine => D-Glucosamine 6-phosphate + L-glutamate  (cytoplasm)
   Genes: 907238.3.1478.peg

Genes: WP_001172173.1, HPIN_RS05625, WP_000655181.1, HPIN_RS01475, WP_001186064.1, HPIN_RS05170, 907238.3.1478.peg, WP_000034156.1, HPIN_RS06925, HPIN_RS03285, WP_000346471.1, 907238.3.648_5_4.peg